2-Oxocarboxylic acid metabolism - Ferrigenium straubiae
KEGG pathway fst01210
Organism: Ferrigenium straubiae (Prokaryotes > Bacteria > Betaproteobacteria > Ferrigenium)
Genes are placed on KEGG's reference pathway by orthology. The organism may not use every step.
Only part of this genome's gene assignments is listed here.
Class: Pathway map

Reactions
N-Acetyl-L-glutamate => N-Acetyl-L-glutamate 5-phosphate. ATP + N-Acetyl-L-glutamate <=> ADP + N-Acetyl-L-glutamate 5-phosphate (R02649, EC 2.7.2.8). Catalysed by acetylglutamate kinase: argB (ACRRNM_05915).
N-Acetyl-L-glutamate 5-phosphate => N-Acetyl-L-glutamate 5-semialdehyde. N-Acetyl-L-glutamate 5-semialdehyde + Orthophosphate + NADP+ <=> N-Acetyl-L-glutamate 5-phosphate + NADPH + H+ (R03443, EC 1.2.1.38). Catalysed by N-acetyl-gamma-glutamyl-phosphate reductase: argC (ACRRNM_06565).
